Lactobacillus acetotolerans strain UBA4840 (Tjmoutinho/Lactobacillus): Valine, leucine and isoleucine degradation
Organism: Lactobacillus acetotolerans
3 reactions and 1 gene.
The model file names no subsystems; reactions are grouped by the subsystem or pathway that their identifiers have in BiGG, VMH, KEGG or MetaCyc, so a group may be only a fragment of its pathway.

1. acetyl-CoA:propanoyl-CoA 2-C-acetyltransferase (rxn00676_c), EC 2.3.1.16, 2.3.1.9
   Acetyl-CoA + Propionyl-CoA <=> CoA + 2-Methylacetoacetyl-CoA  (cytosol)
   Genes: 1600_._18_._peg_._410

2. L-Leucine:2-oxoglutarate aminotransferase (rxn00806_c), EC 2.6.1.42, 2.6.1.6, 2.6.1.67
   2-Oxoglutarate + L-Leucine => L-Glutamate + 4MOP  (cytosol)

3. L-Isoleucine:2-oxoglutarate aminotransferase (rxn01575_c), EC 2.6.1.42
   2-Oxoglutarate + L-Isoleucine => L-Glutamate + 3MOP  (cytosol)